D-Glutamine and D-glutamate metabolism in Vibrio cholerae serotype O1 (strain ATCC 39541 / Ogawa 395 / O395)
Subsystem of Path2Models BMID000000142214, a genome-scale metabolic model of Vibrio cholerae serotype O1 (strain ATCC 39541 / Ogawa 395 / O395). It holds 7 reactions and 21 genes.
The model assigns no subsystems; reactions are grouped by the KEGG pathway of their KEGG reaction, so a group may be only a fragment of its pathway. Arrows are two-way because the pipeline did not curate directions.

1. L-Glutamine amidohydrolase (MNXR32746_i), EC 1.4.1.13, 1.4.7.1, 3.5.1.2, 3.5.1.38, 4.3.3.6, 6.3.5.4, 6.3.5.5
   H2O + L-glutamine zwitterion ⇌ NH4(+) + L-glutamate  (intracellular)
   Genes: VC395_0498 or VC395_2858 or MetaCyc_GI4W_2020_MONOMER or MetaCyc_GI4W_124_MONOMER or MetaCyc_GI4W_607_MONOMER or MetaCyc_GI4W_2021_MONOMER or MetaCyc_GI4W_2022_MONOMER or MetaCyc_GI4W_2023_MONOMER or MetaCyc_GI4W_2035_MONOMER or MetaCyc_GI4W_2036_MONOMER
   KEGG R00256

2. glutamate racemase (MNXR31606_i), EC 5.1.1.3
   L-glutamate ⇌ D-glutamate  (intracellular)
   Genes: VC395_0003 or MetaCyc_GI4W_2384_MONOMER
   KEGG R00260

3. UDP-N-acetylmuramoyl-L-alanine:D-glutamate ligase(ADP-forming) (MNXR5205_i), EC 6.3.2.9
   H(+) + ADP + phosphate + UDP-N-acetylmuramoyl-L-alanyl-D-glutamate(4-) ⇌ UDP-N-acetylmuramoyl-L-alaninate(3-) + ATP + D-glutamate  (intracellular)
   Genes: VC395_2518 or MetaCyc_GI4W_2049_MONOMER
   KEGG R02783

4. D-Glutamine amidohydrolase (MNXR6613_i), EC 3.5.1.2, 3.5.1.35, 3.5.1.38
   NH4(+) + D-glutamate ⇌ D-glutamine + H2O  (intracellular)
   Genes: VC395_0498
   KEGG R01579

5. UDP-N-acetylmuramate:L-alanine ligase (ADP-forming) (MNXR55986_i), EC 6.3.2.8
   H(+) + UDP-N-acetylmuramoyl-L-alaninate(3-) + ADP + phosphate ⇌ ATP + L-alanine zwitterion + UDP-N-acetyl-alpha-D-muramate  (intracellular)
   Genes: VC395_2515 or MetaCyc_GI4W_2046_MONOMER
   KEGG R03193

6. L-glutamate:NAD+ oxidoreductase (deaminating) (MNXR32818_i), EC 1.4.1.2, 1.4.1.3, 1.4.1.4
   H2O + NAD(+) + L-glutamate ⇌ H(+) + NADH(2-) + NH4(+) + 2-oxoglutarate  (intracellular)
   Genes: VC395_2488 or VC395_2489 or VC395_2491 or VC395_2492 or MetaCyc_GI4W_1190_MONOMER
   KEGG R00243

7. L-Glutamate:NADP+ oxidoreductase (deaminating) (MNXR33333_i), EC 1.4.1.13, 1.4.1.2, 1.4.1.3, 1.4.1.4
   H2O + NADP(+) + L-glutamate ⇌ H(+) + NH4(+) + 2-oxoglutarate + NADPH  (intracellular)
   Genes: VC395_2488 or VC395_2489 or VC395_2491 or VC395_2492 or MetaCyc_GI4W_2020_MONOMER or MetaCyc_GI4W_2021_MONOMER or MetaCyc_GI4W_2022_MONOMER or MetaCyc_GI4W_2023_MONOMER
   KEGG R00248

Genes: VC395_0498, VC395_2858, MetaCyc_GI4W_2020_MONOMER, MetaCyc_GI4W_124_MONOMER, MetaCyc_GI4W_607_MONOMER, MetaCyc_GI4W_2021_MONOMER, MetaCyc_GI4W_2022_MONOMER, MetaCyc_GI4W_2023_MONOMER, MetaCyc_GI4W_2035_MONOMER, MetaCyc_GI4W_2036_MONOMER, VC395_2515, MetaCyc_GI4W_2046_MONOMER, VC395_2518, MetaCyc_GI4W_2049_MONOMER, VC395_0003, MetaCyc_GI4W_2384_MONOMER, VC395_2488, VC395_2489, VC395_2491, VC395_2492, MetaCyc_GI4W_1190_MONOMER